Sulfur metabolism in Sinorhizobium meliloti 1021
Subsystem of KBase model GCF_000006965.1, a genome-scale metabolic model of Sinorhizobium meliloti 1021. It holds 3 reactions and 2 genes.
The model file names no subsystems; reactions are grouped by the subsystem or pathway that their identifiers have in BiGG, VMH, KEGG or MetaCyc, so a group may be only a fragment of its pathway.

1. AMP,sulfite:thioredoxin-disulfide oxidoreductase(adenosine-5'-phosphosulfate-forming), EC 1.8.4.10
   APS + trdrd => AMP + H+ + Sulfite + trdox  (cytosol)
   Genes: SMc00092
   KEGG R07176

2. hydrogen-sulfide:NADP+ oxidoreductase, EC 1.8.1.2, 1.8.2.2
   3 H2O + 3 NADP + H2S <=> 3 NADPH + 3 H+ + Sulfite  (cytosol)
   Genes: SMc02124
   KEGG R00858

3. adenosine 3',5'-bisphosphate,sulfite:oxidized-thioredoxin oxidoreductase (3'-phosphoadenosine-5'-phosphosulfate -forming), EC 1.8.4.8
   3-phosphoadenylylsulfate + trdrd => Adenosine 3-5-bisphosphate + H+ + Sulfite + trdox  (cytosol)
   Genes: SMc00092
   KEGG R02021